One subsystem of Path2Models BMID000000140309, a genome-scale metabolic model of Buchnera aphidicola subsp. Acyrthosiphon pisum (strain 5A): 2 reactions and 1 gene.
The model assigns no subsystems; reactions are grouped by the KEGG pathway of their KEGG reaction, so a group may be only a fragment of its pathway. Arrows are two-way because the pipeline did not curate directions.

- 2-oxoglutarate + L-tyrosine zwitterion <=> 3-(4-hydroxyphenyl)pyruvate + L-glutamate in the intracellular. L-tyrosine:2-oxoglutarate aminotransferase (EC 2.6.1.1, 2.6.1.5, 2.6.1.57, 2.6.1.9), encoded by BUAP5A_099. KEGG R00734.
- H(+) + H2O + dioxygen + L-tyrosine zwitterion <=> H(+) + NH4(+) + 3-(4-hydroxyphenyl)pyruvate + hydrogen peroxide in the intracellular. L-Tyrosine:oxygen oxidoreductase (deaminating) (EC 1.4.3.2), encoded by BUAP5A_099. KEGG R00729.

Subsystem: Isoquinoline alkaloid biosynthesis